One subsystem of 2702.526 (emmamglass/bacterialvaginosis_interactions), a genome-scale metabolic model of Gardnerella vaginalis: 7 reactions and 5 genes.
The model file names no subsystems; reactions are grouped by the subsystem or pathway that their identifiers have in BiGG, VMH, KEGG or MetaCyc, so a group may be only a fragment of its pathway.
The model names genes by KEGG entries, such as gva:HMPREF0424_1159. These are probably homologs, not this organism's own genes.

1. Hydroxymethylpyrimidine Kinase (Phosphorylating), EC 2.7.1.49
   Toxopyrimidine + ATP <=> ADP + H+ + 4-Amino-5-phosphomethyl-2-methylpyrimidine  (cytosol)
   Genes: gva:HMPREF0424_1159

2. Hydroxymethylpyrimidine Phosphokinase, EC 2.7.4.7
   4-Amino-5-phosphomethyl-2-methylpyrimidine + ATP <=> 4-Amino-2-methyl-5-diphosphomethylpyrimidine + ADP  (cytosol)
   Genes: gva:HMPREF0424_1159

3. glycine oxidase, EC 1.4.3.19
   Glycine => Iminoglycine + 2 H+  (cytosol)
   Genes: gva:HMPREF0424_1286

4. Hydroxyethylthiazole Kinase, EC 2.7.1.50
   4-Methyl-5--2-hydroxyethyl-thiazole + ATP <=> 4-Methyl-5--2-phosphoethyl-thiazole + ADP + H+  (cytosol)
   Genes: gva:HMPREF0424_1158

5. Rxnqt-4191.D, EC 3.1.3.-, 3.1.3.100, 3.1.3.2
   Thiamine phosphate + H2O => Thiamin + Phosphate + H+  (cytosol)
   Genes: psuu:Psuf_007680

6. Thiamine Pyrophosphokinase, EC 2.7.6.2
   ATP + Thiamin <=> AMP + TPP + H+  (cytosol)
   Genes: gva:HMPREF0424_0473

7. Thiamin Diphosphate Phosphohydrolase, EC 3.6.1.15
   TPP + H2O <=> Phosphate + H+ + Thiamine phosphate  (cytosol)
   Genes: psuu:Psuf_007680

Genes: psuu:Psuf_007680, gva:HMPREF0424_1159, gva:HMPREF0424_0473, gva:HMPREF0424_1286, gva:HMPREF0424_1158

Subsystem: Thiamine metabolism